One subsystem of 818.0 (lanl/friendlyNets), a genome-scale metabolic model of Bacteroides thetaiotaomicron: 4 reactions and 7 genes.
The model file names no subsystems; reactions are grouped by the subsystem or pathway that their identifiers have in BiGG, VMH, KEGG or MetaCyc, so a group may be only a fragment of its pathway.

1. S-(hydroxymethyl)glutathione synthase, EC 4.4.1.22
   Formaldehyde + GSH ⇌ S-(Hydroxymethyl)glutathione  (cytosol)

2. ATP:D-fructose-6-phosphate 1-phosphotransferase, EC 2.7.1.11
   D-fructose-6-phosphate + ATP → D-fructose-1,6-bisphosphate + ADP + H+  (cytosol)
   Genes: WP_074857696.1 or pfkA [WP_008761048.1] or WP_004308113.1

3. D-Fructose-1,6-bisphosphate 1-phosphohydrolase, EC 3.1.3.11
   H2O + D-fructose-1,6-bisphosphate → Phosphate + D-fructose-6-phosphate  (cytosol)
   Genes: FE838_RS19660 [WP_008763412.1]

4. D-fructose-1,6-bisphosphate D-glyceraldehyde-3-phosphate-lyase (glycerone-phosphate-forming), EC 4.1.2.13
   D-fructose-1,6-bisphosphate ⇌ Glycerone-phosphate + Glyceraldehyde3-phosphate  (cytosol)
   Genes: FE838_RS21855 [WP_008763387.1] or WP_004308117.1 or FE838_RS22025 [WP_008763359.1]

Genes: WP_074857696.1, pfkA, WP_004308113.1, FE838_RS19660, FE838_RS21855, WP_004308117.1, FE838_RS22025

Subsystem: Methane metabolism